One subsystem of 1307444.5 (emmamglass/Bacterial_Pathogens_GENRE_Database), a genome-scale metabolic model of Fusobacterium hwasookii ChDC F300: 17 reactions and 9 genes.
The model file names no subsystems; reactions are grouped by the subsystem or pathway that their identifiers have in BiGG, VMH, KEGG or MetaCyc, so a group may be only a fragment of its pathway.
Identifiers like fhw:RN87_02020 are KEGG genes, often of other species, which seem to stand in for this genome's matching genes.

- NADP + 2,3-Dihydroxy-isovalerate ⇌ NADPH + H+ + 2-Oxo-3-hydroxyisovalerate in the cytosol. (R)-2,3-Dihydroxy-3-methylbutanoate:NADP+ oxidoreductase (EC 1.1.1.86), encoded by fhw:RN87_02020.
- (2S)-2-hydroxy-2-methyl-3-oxobutanoate ⇌ 2-Oxo-3-hydroxyisovalerate in the cytosol. (S)-2-Acetolactate methylmutase (EC 1.1.1.86, 5.4.99.3), encoded by fhw:RN87_02020.
- 2,3-Dihydroxy-3-methylvalerate + NADP ⇌ NADPH + H+ + (R)-3-Hydroxy-3-methyl-2-oxopentanoate in the cytosol. (R)-2,3-Dihydroxy-3-methylpentanoate:NADP+ oxidoreductase (EC 1.1.1.86), encoded by fhw:RN87_02020.
- 2-Aceto-2-hydroxybutanoate ⇌ (R)-3-Hydroxy-3-methyl-2-oxopentanoate in the cytosol. (S)-2-Aceto-2-hydroxybutanoate:NADP+ oxidoreductase (isomerizing) (EC 1.1.1.86, 5.4.99.3), encoded by fhw:RN87_02020.
- 3-Isopropylmalate + NAD ⇌ 2-isopropyl-3-oxosuccinate + NADH + H+ in the cytosol. (2R,3S)-3-isopropylmalate:NAD+ oxidoreductase (EC 1.1.1.85), encoded by fhw:RN87_02010.
- 2 Pyruvate + H+ → CO2 + (2S)-2-hydroxy-2-methyl-3-oxobutanoate in the cytosol. (S)-2-acetolactate pyruvate-lyase (carboxylating) (EC 2.2.1.6, 4.1.3.18), encoded by fhw:RN87_01985 or fhw:RN87_01990.
- (2S)-2-hydroxy-2-methyl-3-oxobutanoate + NADPH + H+ ⇌ (2R)-2,3-dihydroxy-3-methylbutanoate + NADP in the cytosol. (R)-2,3-Dihydroxy-3-methylbutanoate:NADP+ oxidoreductase (isomerizing) (EC 1.1.1.86), encoded by fhw:RN87_02020.
- (2R)-2,3-dihydroxy-3-methylbutanoate → H2O + 3-Methyl-2-oxobutanoate in the cytosol. (R)-2,3-Dihydroxy-3-methylbutanoate hydro-lyase (EC 4.2.1.9), encoded by fhw:RN87_01975.
- H2O + Acetyl-CoA + 3-Methyl-2-oxobutanoate → CoA + H+ + 2-Isopropylmalate in the cytosol. 2-Isopropylmalate Synthase (EC 2.3.3.13, 4.1.3.12), encoded by fhw:RN87_01995.
- 2-Isopropylmalate ⇌ H2O + 2-Isopropylmaleate in the cytosol. Isopropylmalate Isomerase (EC 4.2.1.33), encoded by fhw:RN87_02005 or fhw:RN87_02000.
- 3-Isopropylmalate ⇌ 2-Isopropylmaleate + H2O in the cytosol. Isopropylmalate Isomerase (EC 4.2.1.33), encoded by fhw:RN87_02005 or fhw:RN87_02000.
- Pyruvate + L-Valine ⇌ L-Alanine + 3-Methyl-2-oxobutanoate in the cytosol. Valine--Pyruvate Aminotransferase (EC 2.6.1.66), encoded by bpsc:BBPC_0939.
- D-Citramalate ⇌ H2O + Citraconate in the cytosol. (R)-2-Methylmalate Hydro-Lyase (EC 4.2.1.35), encoded by fhw:RN87_02005 or fhw:RN87_02000.
- Citraconate + H2O ⇌ D-erythro-3-Methylmalate in the cytosol. 2-methylmaleate hydratase, encoded by fhw:RN87_02005 or fhw:RN87_02000.
- D-erythro-3-Methylmalate + NAD → NADH + CO2 + 2-Oxobutyrate in the cytosol. (2R,3S)-3-methylmalate:NAD+ oxidoreductase (EC 1.1.1.85), encoded by fhw:RN87_02010.
- Pyruvate + H+ + 2-Oxobutyrate ⇌ CO2 + 2-Aceto-2-hydroxybutanoate in the cytosol. Acetolactate Synthase (EC 2.2.1.6), encoded by fhw:RN87_01985 or fhw:RN87_01990.
- 2,3-Dihydroxy-3-methylvalerate → H2O + 3MOP in the cytosol. Dihydroxy-Acid Dehydratase (EC 4.2.1.9), encoded by fhw:RN87_01975.

Genes: fhw:RN87_02020, fhw:RN87_02010, fhw:RN87_01985, fhw:RN87_01990, fhw:RN87_02005, fhw:RN87_02000, fhw:RN87_01995, fhw:RN87_01975, bpsc:BBPC_0939

Subsystem: Valine, leucine and isoleucine biosynthesis